bin59.fa_assembly.RAST.mdl (vicru93/Community-scale-metabolic-modelling-in-AD): Pentose phosphate pathway
Organism: an organism or community that the file does not name
5 reactions and 4 genes.
The model file names no subsystems; reactions are grouped by the subsystem or pathway that their identifiers have in BiGG, VMH, KEGG or MetaCyc, so a group may be only a fragment of its pathway.

1. ATP:2-dehydro-3-deoxy-D-gluconate 6-phosphotransferase (rxn01123_c0), EC 2.7.1.178, 2.7.1.45
   ATP + 2-keto-3-deoxygluconate -> ADP + H+ + 2-Keto-3-deoxy-6-phosphogluconate  (cytosol)
   Genes: bin59.fa_assembly.RAST.CDS.188_mRNA and bin59.fa_assembly.RAST.CDS.188

2. 2-deoxy-D-ribose-5-phosphate acetaldehyde-lyase (D-glyceraldehyde-3-phosphate-forming) (rxn00784_c0), EC 4.1.2.4
   deoxyribose-5-phosphate <-> Acetaldehyde + Glyceraldehyde3-phosphate  (cytosol)
   Genes: bin59.fa_assembly.RAST.CDS.131 and bin59.fa_assembly.RAST.CDS.131_mRNA

3. 6-Phospho-D-gluconate:NADP+ 2-oxidoreductase (decarboxylating) (rxn01115_c0), EC 1.1.1.351, 1.1.1.44
   NADP + 6-Phospho-D-gluconate -> NADPH + CO2 + D-Ribulose5-phosphate  (cytosol)

4. D-ribose-5-phosphate aldose-ketose-isomerase (rxn00777_c0), EC 5.3.1.6
   D-Ribulose5-phosphate -> ribose-5-phosphate  (cytosol)

5. ATP:D-ribose-5-phosphate diphosphotransferase (rxn00770_c0), EC 2.7.6.1
   ATP + ribose-5-phosphate -> AMP + H+ + PRPP  (cytosol)

Genes: bin59.fa_assembly.RAST.CDS.188_mRNA, bin59.fa_assembly.RAST.CDS.188, bin59.fa_assembly.RAST.CDS.131, bin59.fa_assembly.RAST.CDS.131_mRNA